One subsystem of m9-EX_glc_e:7.44Context_Model (extrevaro/e-merlin), a genome-scale metabolic model of Pseudomonas putida KT2440: 9 reactions and 8 genes.
The model file names no subsystems; reactions are grouped by the subsystem or pathway that their identifiers have in BiGG, VMH, KEGG or MetaCyc, so a group may be only a fragment of its pathway.

1. Allantoinase, EC 3.5.2.5
   Allantoin + H2O -> Allantoate + H+  (cytosol)
   Genes: PP_4286

2. Carbamate kinase, EC 2.7.2.2
   ATP C10H12N5O13P3 + CO2 + Ammonium <-> ADP C10H12N5O10P2 + Carbamoyl phosphate + 2 H+  (cytosol)
   Genes: PP_0999

3. Carboxylic acid dissociation
   CO2 + H2O <-> Carbonic acid  (cytosol)
   Genes: PP_0100

4. Nitric oxide dioxygenase, EC 1.14.12.17
   NADH + 2 Nitric oxide + 2 O2 -> H+ + NAD+ + 2 Nitrate  (cytosol)
   Genes: PP_0808

5. Nitrate reductase (NADH), EC 1.7.1.1, 1.7.1.2
   H+ + NADH + Nitrate -> H2O + NAD+ + Nitrite  (cytosol)
   Genes: PP_1703

6. Nitric oxide dioxygenase, EC 1.14.12.17
   NADPH + 2 Nitric oxide + 2 O2 -> H+ + NADP+ + 2 Nitrate  (cytosol)
   Genes: PP_0808

7. Ureidoglycolate hydrolase, EC 3.5.1.116, 3.5.3.19
   H2O + 2 H+ + (-)-Ureidoglycolate -> CO2 + Glyoxylate + 2 Ammonium  (cytosol)
   Genes: PP_4288

8. Agmatine deaminase, EC 3.5.3.12
   Agmatine + H2O -> N-Carbamoylputrescine + H+ + Ammonium  (cytosol)
   Genes: PP_0266

9. N-carbamoylputrescine amidohydrolase
   N-Carbamoylputrescine + 2 H2O + 2 H+ -> Bicarbonate + Ammonium + Putrescine  (cytosol)
   Genes: PP_5340

Subsystem: Nitrogen metabolism